Organism: Homo sapiens
Category: Metabolic

Description:
A triglyceride (TG, triacylglycerol, TAG, or triacylglyceride) is an ester derived from glycerol and three fatty acids. Triglycerides are the main constituents of body fat in humans and other animals, as well as vegetable fat. They are also present in the blood to enable the bidirectional transference of adipose fat and blood glucose from the liver, and are a major component of human skin oils. (Wikipedia) De novo biosynthesis of triglycerides is also known as the phosphatidic acid pathway, and it is mainly associated with the liver and adipose tissue. All membrane-localized enzymes are coloured dark green in the image. First, dihydroxyacetone phosphate (or glycerone phosphate) from glycolysis is used by the cytosolic enzyme glycerol-3-phosphate dehydrogenase [NAD(+)] to synthesize sn-glycerol 3-phosphate. Second, the mitochondrial outer membrane enzyme glycerol-3-phosphate acyltransferase esterifies an acyl-group to the sn-1 position of sn-glycerol 3-phosphate to form 1-acyl-sn-glycerol 3-phosphate (lysophosphatidic acid or LPA). The next three steps are localized to the endoplasmic reticulum membrane. The enzyme 1-acyl-sn-glycerol-3-phosphate acyltransferase converts LPA into phosphatidic acid (1,2-diacyl-sn-glycerol 3-phosphate) by esterifying an acyl-group to the sn-2 position of the glycerol backbone. Next, magnesium-dependent phosphatidate phosphatase catalyzes the conversion of phosphatidic acid into diacylglycerol. Last, the enzyme diacylglycerol O-acyltransferase synthesizes triacylglycerol from diacylglycerol and a fatty acyl-CoA.

Reactions and transport:
1. NADH + Dihydroxyacetone phosphate + Hydrogen Ion => NAD + Glycerol 3-phosphate; catalysed by Glycerol-3-phosphate dehydrogenase [NAD(+)], cytoplasmic (GPD1)
2. Isoeicosanoyl-CoA + Glycerol 3-phosphate => Coenzyme A + LPA(i-20:0/0:0); catalysed by Glycerol-3-phosphate acyltransferase 1, mitochondrial (GPAM)
3. LPA(i-20:0/0:0) + Anteisoheneicosanoyl-CoA => Coenzyme A + PA(i-20:0/a-21:0); catalysed by 1-acyl-sn-glycerol-3-phosphate acyltransferase alpha (AGPAT1)
4. PA(i-20:0/a-21:0) + Water => DG(i-20:0/a-21:0/0:0) + Phosphate; catalysed by Phosphatidate phosphatase LPIN1 (LPIN1)
5. Anteisotridecanoyl-CoA + DG(i-20:0/a-21:0/0:0) => Coenzyme A + TG(i-20:0/a-21:0/a-13:0); catalysed by Diacylglycerol O-acyltransferase 1 (DGAT1)

Linked pathways:
Glycolysis via Dihydroxyacetone phosphate

Proteins:
Glycerol-3-phosphate acyltransferase 1, mitochondrial (GPAM, Q9HCL2); Glycerol-3-phosphate dehydrogenase [NAD(+)], cytoplasmic (GPD1, P21695); 1-acyl-sn-glycerol-3-phosphate acyltransferase alpha (AGPAT1, Q99943); Diacylglycerol O-acyltransferase 1 (DGAT1, O75907); Phosphatidate phosphatase LPIN1 (LPIN1, Q14693)

Metabolites:
Anteisoheneicosanoyl-CoA; Anteisotridecanoyl-CoA; Coenzyme A; DG(i-20:0/a-21:0/0:0); Dihydroxyacetone phosphate; Glycerol 3-phosphate; Hydrogen Ion; Isoeicosanoyl-CoA; LPA(i-20:0/0:0); NAD; NADH; PA(i-20:0/a-21:0); Phosphate; TG(i-20:0/a-21:0/a-13:0); Water

References:
PMID 18238778, PMID 21873652, PMID 16214399, PMID 8944226, PMID 24549054, PMID 7772607, PMID 14702039, PMID 17974005

Pathway: De Novo Triacylglycerol Biosynthesis TG(i-20:0/a-21:0/a-13:0) (SMP0040314, PW041218)